Tryptophan metabolism in Salmonella enterica subsp enterica serovar Enteritidis str CDC 2010K 1747
Subsystem of AGORA2 Salmonella enterica subsp enterica serovar Enteritidis str CDC 2010K 1747, a genome-scale metabolic model of Salmonella enterica subsp enterica serovar Enteritidis str CDC 2010K 1747, version 2.01. It holds 9 reactions and 12 genes.

reaction | equation | compartment | EC | gene rule | PMID
Acetyl Coenzyme A C-Acetyltransferase | 2 Acetyl-CoA ⇌ Acetoacetyl-CoA + Coenzyme A | cytosol | 2.3.1.9 | (SEEE1747_RS32050 or SEEE1747_RS43690) or (SEEE1747_RS43690 or SEEE1747_RS44690 or SEEE1747_RS32050) | -
anthranilate synthase | chorismate + L-glutamine → anthranilate + L-glutamate + proton + Pyruvate | cytosol | 4.1.3.27 | 885387.3.2453_2_5.peg or 885387.3.2454_1.peg | -
anthranilate phosphoribosyltransferase | anthranilate + 5-Phospho-alpha-D-ribose 1-diphosphate → Diphosphate + N-(5-Phospho-D-ribosyl)anthranilate | cytosol | 2.4.2.18 | 885387.3.2453_2_5.peg | -
phosphoribosylanthranilate isomerase | N-(5-Phospho-D-ribosyl)anthranilate ⇌ 1-(2-Carboxyphenylamino)-1-deoxy-D-ribulose 5-phosphate | cytosol | 5.3.1.24 | 885387.3.2452_9_6.peg | -
indole-3-glycerol-phosphate synthase | 1-(2-Carboxyphenylamino)-1-deoxy-D-ribulose 5-phosphate + proton → C-(3-Indolyl)-glycerol 3-phosphate + Carbon dioxide + Water | cytosol | 4.1.1.48 | 885387.3.2452_9_6.peg | -
tryptophan synthase (indoleglycerol phosphate) | C-(3-Indolyl)-glycerol 3-phosphate + L-serine → Glyceraldehyde 3-phosphate + Water + L-tryptophan | cytosol | 4.2.1.20 | 885387.3.2450_10.peg or 885387.3.2451_11.peg | -
(1S,2R)-1-C-(indol-3-yl)glycerol 3-phosphate | C-(3-Indolyl)-glycerol 3-phosphate ⇌ Glyceraldehyde 3-phosphate + Indole | cytosol | 4.2.1.20 | SEEE1747_RS35595 and SEEE1747_RS35600 | -
tryptophan synthase (indole) | Indole + L-serine → Water + L-tryptophan | cytosol | 4.2.1.122, 4.2.1.20 | SEEE1747_RS35595 and SEEE1747_RS35600 | -
anthranilate synthase 2 | chorismate + Ammonium → anthranilate + Water + proton + Pyruvate | cytosol | 4.1.3.27 | SEEE1747_RS35615 and SEEE1747_RS35610 | -

Genes: SEEE1747_RS32050, SEEE1747_RS43690, SEEE1747_RS44690, 885387.3.2453_2_5.peg, 885387.3.2454_1.peg, SEEE1747_RS35615, SEEE1747_RS35610, 885387.3.2452_9_6.peg, 885387.3.2450_10.peg, 885387.3.2451_11.peg, SEEE1747_RS35595, SEEE1747_RS35600